One subsystem of KBase model GCF_000468615.2, a genome-scale metabolic model of Cellulophaga baltica 18: 18 reactions and 12 genes.
The model file names no subsystems; reactions are grouped by the subsystem or pathway that their identifiers have in BiGG, VMH, KEGG or MetaCyc, so a group may be only a fragment of its pathway.

1. phosphoenolpyruvate:D-arabinose-5-phosphate C-(1-carboxyvinyl)transferase (phosphate-hydrolysing, 2-carboxy-2-oxoethyl-forming), EC 2.5.1.55, 4.1.2.16
   H2O + Phosphoenolpyruvate + D-Arabinose5-phosphate → Phosphate + 3-Deoxy-D-manno-octulosonate8-phosphate  (cytosol)
   Genes: kdsA

2. 3-Deoxy-D-manno-octulosonate-8-phosphate 8-phosphohydrolase, EC 3.1.3.45
   H2O + 3-Deoxy-D-manno-octulosonate8-phosphate → Phosphate + KDO  (cytosol)
   Genes: M666_RS13530

3. CTP:3-deoxy-D-manno-octulosonate cytidylyltransferase, EC 2.7.7.38
   CTP + KDO → PPi + H+ + CMP-KDO  (cytosol)
   Genes: kdsB and M666_RS11560

4. CMP-3-deoxy-D-manno-oct-2-ulosonate:(KDO)-lipid IVA 3-deoxy-D-manno-oct-2-ulosonate transferase, EC 2.4.99.13
   CMP-KDO + KDO-lipid IV(A) ⇌ CMP + H+ + kdo2-lipid iva  (cytosol)
   Genes: M666_RS07410

5. Endotoxin Synthesis (lauroyl transferase), EC 2.3.1.-, 2.3.1.241
   kdo2-lipid iva + Dodecanoyl-ACP → Lauroyl-KDO2-lipid IV(A) + ACP  (cytosol)
   Genes: M666_RS15510

6. Endotoxin Synthesis (myristoyl transferase), EC 2.3.1.-
   Lauroyl-KDO2-lipid IV(A) + Myristoyl-ACP → kdo2-lipid a + ACP  (cytosol)

7. CMP-3-deoxy-D-manno-oct-2-ulosonate:lipid IVA 3-deoxy-D-manno-oct-2-ulosonate transferase, EC 2.4.99.12
   CMP-KDO + Lipid IV(A) ⇌ CMP + H+ + KDO-lipid IV(A)  (cytosol)
   Genes: M666_RS07410

8. (R)-3-Hydroxytetradecanoly-[acyl-carrier-protein]:UDP-N-acetyl-glucosamine 3-O-(3-hydroxytetradecanoyl)transferase, EC 2.3.1.129
   UDP-N-acetylglucosamine + H+ + HMA → UDP-3-O-(beta-hydroxymyristoyl)-N-acetylglucosamine + ACP  (cytosol)
   Genes: lpxA

9. UDP-3-O-[(3R)-3-hydroxymyristoyl]-N-acetylglucosamine amidohydrolase, EC 3.5.1.108
   H2O + UDP-3-O-(beta-hydroxymyristoyl)-N-acetylglucosamine → Acetate + UDP-3-O-(beta-hydroxymyristoyl)-D-glucosamine  (cytosol)

10. (3R)-3-hydroxymyristoyl-[acyl-carrier protein]:UDP-3-O-[(3R)-3-hydroxymyristoyl]-alpha-D-glucosamine N-acetyltransferase, EC 2.3.1.191
   UDP-3-O-(beta-hydroxymyristoyl)-D-glucosamine + HMA → UDP-2,3-bis(3-hydroxytetradecanoyl)glucosamine + ACP  (cytosol)
   Genes: lpxD and M666_RS17190 and lpxD

11. UDP-2,3-bis(3-hydroxytetradecanoyl)glucosamine:2,3-bis-(3-hydroxytetradecanoyl)-alpha-D-glucosaminyl-1-phosphate 2,3-bis(3-hydroxytetradecanoyl)-glucosaminyltransferase, EC 2.4.1.182
   UDP-2,3-bis(3-hydroxytetradecanoyl)glucosamine + Lipid X ⇌ UDP + Lipid A disaccharide  (cytosol)
   Genes: lpxB

12. ATP:2,3,2',3'-tetrakis(3-hydroxytetradecanoyl)-D-glucosaminyl-beta-D-1,6-glucosaminyl-alpha-phosphate 4-O'-phosphotransferase, EC 2.7.1.130
   ATP + Lipid A disaccharide ⇌ ADP + H+ + Lipid IV(A)  (cytosol)
   Genes: lpxK

13. UDP-2,3-bis[(3R)-3-hydroxymyristoyl]-alpha-D-glucosamine 2,3-bis[(3R)-3-hydroxymyristoyl]-beta-D-glucosaminyl 1-phosphate phosphohydrolase, EC 3.6.1.54
   H2O + UDP-2,3-bis(3-hydroxytetradecanoyl)glucosamine → 2 H+ + UMP + Lipid X  (cytosol)
   Genes: M666_RS04290

14. D-glycero-beta-D-manno-heptose-7-phosphate aldose-ketose-isomerase, EC 5.3.1.28
   Sedoheptulose7-phosphate → D-Glycero-D-manno-heptose7-phosphate  (cytosol)

15. ATP:D-glycero-beta-D-manno-heptose 7-phosphate 1-phosphotransferase, EC 2.7.1.167
   ATP + D-Glycero-D-manno-heptose7-phosphate → ADP + H+ + D-Glycero-D-manno-heptose1-7-bisphosphate  (cytosol)

16. D-glycero-beta-D-manno-heptose 1,7-bisphosphate 7-phosphohydrolase, EC 3.1.3.82
   H2O + D-Glycero-D-manno-heptose1-7-bisphosphate → Phosphate + D-Glycero-D-manno-heptose1-phosphate  (cytosol)

17. ATP:D-glycero-beta-D-manno-heptose 1-phosphate adenylyltransferase, EC 2.7.7.70
   ATP + D-Glycero-D-manno-heptose1-phosphate → PPi + ADP-D-glycero-D-manno-heptose  (cytosol)

18. ADP-D-glycero-D-manno-heptose 6-epimerase, EC 5.1.3.20
   ADP-D-glycero-D-manno-heptose → ADP-L-glycero-D-manno-heptose  (cytosol)

Subsystem: Lipopolysaccharide biosynthesis